Path2Models BMID000000140379: Biosynthesis of type II polyketide products
Organism: Bacillus subtilis (strain BSn5)
1 reaction and 1 gene.
The model assigns no subsystems; reactions are grouped by the KEGG pathway of their KEGG reaction, so a group may be only a fragment of its pathway. Arrows are two-way because the pipeline did not curate directions.

- 2 H(+) + NADH(2-) + flavin mononucleotide ⇌ FMNH2 + NAD(+) in the intracellular. FMNH2:NAD+ oxidoreductase (EC 1.5.1.-, 1.5.1.29, 1.5.1.39, 1.5.1.41, 1.5.1.42), encoded by MetaCyc_GHCY_3431_MONOMER. KEGG R05705.